Transport, solvent extrusion in an organism or community that the file does not name
Subsystem of SRR9205563.asm1 (Gibbons-Lab/2021_microbiome_course_data), a genome-scale metabolic model of an organism or community that the file does not name. It holds 14 reactions and 8 genes.
The model file names no subsystems; reactions are grouped by the subsystem or pathway that their identifiers have in BiGG, VMH, KEGG or MetaCyc, so a group may be only a fragment of its pathway.

reaction | equation | compartment | EC | gene rule | PMID
APCt5: Ampicilin  transport out via proton antiport TtgABC system  cytoplasmexternal | Ampicillin [cytosol] + H+ [periplasm] => Ampicillin [extracellular space] + H+ [cytosol] | several | - | k141_71_113 or (k141_123_79 and k141_29_23 and k141_29_24) | -
APCt6: Ampicilin  transport out via proton antiport TtgABC system  periplasmexternal | Ampicillin [periplasm] + H+ [periplasm] => Ampicillin [extracellular space] + H+ [cytosol] | several | - | k141_71_113 or (k141_123_79 and k141_29_23 and k141_29_24) | -
CMt2ex: Chloramphenicol extrusion | Chloramphenicol [cytosol] + H+ [periplasm] => Chloramphenicol [extracellular space] + H+ [cytosol] | several | - | k141_71_113 or (k141_123_79 and k141_29_23 and k141_29_24) | -
FALDep: Formaldehyde extrusion pump | Formaldehyde [cytosol] + H+ [periplasm] => Formaldehyde [extracellular space] + H+ [cytosol] | several | - | k141_59_131 and k141_59_132 and k141_59_133 | -
FALDtpp2: Formaldehyde extrusion  pp | Formaldehyde [cytosol] + H+ [periplasm] => Formaldehyde [periplasm] + H+ [cytosol] | several | - | k141_92_28 | -
INDOLEt5: Indole transport out via proton antiport  cytosolexternal | H+ [periplasm] + Indole [cytosol] => H+ [cytosol] + Indole [extracellular space] | several | - | k141_71_113 or (k141_123_79 and k141_29_23 and k141_29_24) | -
INDOLEt6: Indole transport out via proton antiport  periplasmexternal | H+ [periplasm] + Indole [periplasm] => H+ [cytosol] + Indole [extracellular space] | several | - | k141_71_113 or (k141_123_79 and k141_29_23 and k141_29_24) | -
MXYLt5: M xylene  transport out via proton antiport  cytosolexternal | H+ [periplasm] + M-Xylene [cytosol] => H+ [cytosol] + M-Xylene [extracellular space] | several | - | k141_71_113 or (k141_123_79 and k141_29_23 and k141_29_24) | -
MXYLt6: M xylene transport out via proton antiport  periplasmexternal | H+ [periplasm] + M-Xylene [periplasm] => H+ [cytosol] + M-Xylene [extracellular space] | several | - | k141_71_113 or (k141_123_79 and k141_29_23 and k141_29_24) | -
PXYLt5: P xylene  transport out via proton antiport  cytosolexternal | H+ [periplasm] + P-methyltoluene [cytosol] => H+ [cytosol] + P-methyltoluene [extracellular space] | several | - | k141_71_113 or (k141_123_79 and k141_29_23 and k141_29_24) | -
PXYLt6: P xylene transport out via proton antiport  periplasmexternal | H+ [periplasm] + P-methyltoluene [periplasm] => H+ [cytosol] + P-methyltoluene [extracellular space] | several | - | k141_71_113 or (k141_123_79 and k141_29_23 and k141_29_24) | -
TOLt5: Toluene  transport out via proton antiport  cytosolexternal | H+ [periplasm] + Toluene [cytosol] => H+ [cytosol] + Toluene [extracellular space] | several | - | k141_71_113 or (k141_123_79 and k141_29_23 and k141_29_24) | -
TOLt6: Toluene transport out via proton antiport  periplasmexternal | H+ [periplasm] + Toluene [periplasm] => H+ [cytosol] + Toluene [extracellular space] | several | - | k141_71_113 or (k141_123_79 and k141_29_23 and k141_29_24) | -
TTRCYCt5: Tetracycline transport via TtgABC  system | H+ [periplasm] + Tetracycline [cytosol] => H+ [cytosol] + Tetracycline [extracellular space] | several | - | k141_71_113 or (k141_123_79 and k141_29_23 and k141_29_24) | -